De Novo Triacylglycerol Biosynthesis TG(14:0/16:0/20:0) (SMP0085477, PW086496)

Organism: Caenorhabditis elegans
Category: Metabolic

Summary
A triglyceride (TG, triacylglycerol, TAG, or triacylglyceride) is an ester derived from glycerol and three fatty acids. Triglycerides are the main constituents of body fat in humans and other animals, as well as vegetable fat (Wikipedia). De novo biosynthesis of triglycerides is also known as the phosphatidic acid pathway. All membrane-localized enzymes are coloured dark green in the image. First, dihydroxyacetone phosphate (or glycerone phosphate) from glycolysis is used by the cytoplasmic enzyme glycerol-3-phosphate dehydrogenase [NAD(+)] to synthesize sn-glycerol 3-phosphate. Second, the mitochondrial outer membrane enzyme glycerol-3-phosphate acyltransferase esterifies an acyl-group to the sn-1 position of sn-glycerol 3-phosphate to form 1-acyl-sn-glycerol 3-phosphate (lysophosphatidic acid or LPA). The next three steps are localized to the endoplasmic reticulum membrane. The enzyme 1-acyl-sn-glycerol-3-phosphate acyltransferase converts LPA into phosphatidic acid (1,2-diacyl-sn-glycerol 3-phosphate) by esterifying an acyl-group to the sn-2 position of the glycerol backbone. Next, phosphatidate phosphatase catalyzes the conversion of phosphatidic acid into diacylglycerol. Last, the enzyme diacylglycerol O-acyltransferase synthesizes triacylglycerol from diacylglycerol and a fatty acyl-CoA.

Proteins
Probable glycerol-3-phosphate dehydrogenase 2 (gpdh-2, P34517); O-acyltransferase (mboa-2, Q9NCE1); LiPIN (Mammalian lipodystrophy associated) homolog (lpin-1, Q9XXT5); Putative 1-acyl-sn-glycerol-3-phosphate acyltransferase acl-1 (acl-1, Q93841); Probable glycerol-3-phosphate acyltransferase, mitochondrial (acl-6, Q22949)

Metabolites
Coenzyme A; DG(14:0/16:0/0:0); Dihydroxyacetone phosphate; Eicosanoyl-CoA; Glycerol 3-phosphate; Hydrogen Ion; LPA(14:0/0:0); NAD; NADH; PA(14:0/16:0); Palmityl-CoA; Phosphate; TG(14:0/16:0/20:0); Tetradecanoyl-CoA; Water

Reactions and transport
1. NADH + Dihydroxyacetone phosphate + Hydrogen Ion => NAD + Glycerol 3-phosphate; catalyst: Glycerol-3-phosphate dehydrogenase [NAD(+)], cytoplasmic (gpdh-2)
2. Tetradecanoyl-CoA + Glycerol 3-phosphate => Coenzyme A + LPA(14:0/0:0); catalyst: Probable glycerol-3-phosphate acyltransferase, mitochondrial (acl-6)
3. Transport: LPA(14:0/0:0) [Mitochondrial Outer Membrane] => LPA(14:0/0:0) [Endoplasmic Reticulum Membrane]
4. Palmityl-CoA + LPA(14:0/0:0) => Coenzyme A + PA(14:0/16:0); catalyst: Putative 1-acyl-sn-glycerol-3-phosphate acyltransferase acl-1 (acl-1)
5. Water + PA(14:0/16:0) => DG(14:0/16:0/0:0) + Phosphate; catalyst: LiPIN (Mammalian lipodystrophy associated) homolog (lpin-1)
6. Eicosanoyl-CoA + DG(14:0/16:0/0:0) => Coenzyme A + TG(14:0/16:0/20:0); catalyst: O-acyltransferase (mboa-2)

Linked pathways
Glycolysis via Dihydroxyacetone phosphate